Phenylalanine, tyrosine and tryptophan biosynthesis in Saccharomyces cerevisiae S288C
Subsystem of Model Exported from COBRA Toolbox (hongzhonglu/yeast_GEM_multi_omics_analysis), a genome-scale metabolic model of Saccharomyces cerevisiae S288C. It holds 16 reactions and 13 genes.

1. 2-deoxy-D-arabino-heptulosonate 7-phosphate synthetase
   D-erythrose 4-phosphate + H2O + phosphoenolpyruvate → 7-phospho-2-dehydro-3-deoxy-D-arabino-heptonic acid + phosphate  (cytoplasm)
   Genes: ARO3 [YDR035W] or ARO4 [YBR249C]

2. 3-dehydroquinate synthase
   7-phospho-2-dehydro-3-deoxy-D-arabino-heptonic acid → 3-dehydroquinate + phosphate  (cytoplasm)
   Genes: ARO1 [YDR127W]

3. 3-dehydroquinate dehydratase
   3-dehydroquinate → 3-dehydroshikimate + H2O  (cytoplasm)
   Genes: ARO1 [YDR127W]

4. shikimate dehydrogenase
   3-dehydroshikimate + H+ + NADPH → NADP(+) + shikimate  (cytoplasm)
   Genes: ARO1 [YDR127W]

5. prephenate dehydrogenase (NADP)
   NADP(+) + prephenate → 3-(4-hydroxyphenyl)pyruvate + CO2 + NADPH  (cytoplasm)
   Genes: TYR1 [YBR166C]

6. shikimate kinase
   ATP + shikimate → 3-phosphoshikimic acid + ADP + H+  (cytoplasm)
   Genes: ARO1 [YDR127W]

7. 3-phosphoshikimate 1-carboxyvinyltransferase
   3-phosphoshikimic acid + phosphoenolpyruvate → 5-O-(1-carboxyvinyl)-3-phosphoshikimic acid + phosphate  (cytoplasm)
   Genes: ARO1 [YDR127W]

8. chorismate synthase
   5-O-(1-carboxyvinyl)-3-phosphoshikimic acid → chorismate + phosphate  (cytoplasm)
   Genes: ARO2 [YGL148W]

9. anthranilate synthase
   chorismate + L-glutamine → anthranilate + H+ + L-glutamate + pyruvate  (cytoplasm)
   Genes: TRP2 [YER090W] and TRP3 [YKL211C]

10. anthranilate phosphoribosyltransferase
   anthranilate + PRPP → diphosphate + N-(5-phospho-beta-D-ribosyl)anthranilate  (cytoplasm)
   Genes: TRP4 [YDR354W]

11. phosphoribosylanthranilate isomerase
   N-(5-phospho-beta-D-ribosyl)anthranilate → 1-(2-carboxyphenylamino)-1-deoxy-D-ribulose 5-phosphate  (cytoplasm)
   Genes: TRP1 [YDR007W]

12. indole-3-glycerol-phosphate synthase
   1-(2-carboxyphenylamino)-1-deoxy-D-ribulose 5-phosphate + H+ → 1-C-(indol-3-yl)glycerol 3-phosphate + CO2 + H2O  (cytoplasm)
   Genes: TRP3 [YKL211C]

13. tryptophan synthase (indoleglycerol phosphate)
   1-C-(indol-3-yl)glycerol 3-phosphate + L-serine → glyceraldehyde 3-phosphate + H2O + L-tryptophan  (cytoplasm)
   Genes: TRP5 [YGL026C]

14. phenylalanine transaminase
   2-oxoglutarate + L-phenylalanine ⇌ keto-phenylpyruvate + L-glutamate  (cytoplasm)
   Genes: ARO8 [YGL202W]
   Note: MetaNetX ID curated (PR #220)

15. chorismate mutase
   chorismate → prephenate  (cytoplasm)
   Genes: ARO7 [YPR060C]

16. prephenate dehydratase
   H+ + prephenate → CO2 + H2O + keto-phenylpyruvate  (cytoplasm)
   Genes: PHA2 [YNL316C]
   Note: MetaNetX ID curated (PR #220)

Genes: ARO3, ARO4, ARO1, TRP4, TRP2, TRP3, ARO7, ARO2, ARO8, TRP1, PHA2, TYR1, TRP5